Cobalamin transport and metabolism - Pseudomonas sp. TCU-HL1
KEGG pathway pset04980
Organism: Pseudomonas sp. TCU-HL1 (Prokaryotes > Bacteria > other Gammaproteobacteria > Pseudomonas)
Genes are placed on KEGG's reference pathway by orthology. The organism may not use every step.
Class: Organismal Systems > Digestive system

[Interactions and regulation (reference wiring, genes placed by orthology)]
- THL1_1142 [MMAB] activates Cob(II)alamin by binding.

[Genes]
- THL1_1142: ATP--cobalamin adenosyltransferase [K00798; EC 2.5.1.17]
- THL1_3592: methionine synthase [K00548; EC 2.1.1.13]
